Metabolic pathways - Papilio polytes (common Mormon) (part 1 of 9)
KEGG pathway ppot01100
Organism: Papilio polytes (common Mormon) (Eukaryotes > Animals > Insects > Lepidoptera)
The steps and any description are KEGG's general ones. This genome's genes are matched to them by orthology.
Class: Pathway map

Fatty acid biosynthesis, elongation (module M00083, complete in this genome)
(1) Acetyl-[acyl-carrier protein] + Malonyl-[acyl-carrier protein] <=> Acetoacetyl-[acp]. Acetyl-[acyl-carrier protein] + Malonyl-[acyl-carrier protein] <=> Acetoacetyl-[acp] + CO2 + Acyl-carrier protein (R04355, EC 2.3.1.179, 2.3.1.85). Catalysed by fatty acid synthase, animal type: FASN3 (106105818), FASN3 (106106067); 3-oxoacyl-[acyl-carrier-protein] synthase II: 106109360.
(2) Acetoacetyl-[acp] <=> (3R)-3-Hydroxybutanoyl-[acyl-carrier protein]. (3R)-3-Hydroxybutanoyl-[acyl-carrier protein] + NADP+ <=> Acetoacetyl-[acp] + NADPH + H+ (R04533, EC 2.3.1.85). Catalysed by fatty acid synthase, animal type: FASN3.
(3) (3R)-3-Hydroxybutanoyl-[acyl-carrier protein] <=> But-2-enoyl-[acyl-carrier protein]. (3R)-3-Hydroxybutanoyl-[acyl-carrier protein] <=> But-2-enoyl-[acyl-carrier protein] + H2O (R04428, EC 2.3.1.85). Catalysed by fatty acid synthase, animal type: FASN3.
(4) But-2-enoyl-[acyl-carrier protein] <=> Butyryl-[acp]. Butyryl-[acp] + NADP+ <=> But-2-enoyl-[acyl-carrier protein] + NADPH + H+ (R04430, EC 2.3.1.85, 1.3.1.-). Catalysed by fatty acid synthase, animal type: FASN3; mitochondrial enoyl-[acyl-carrier protein] reductase / trans-2-enoyl-CoA reductase: 106110885.
(5) Butyryl-[acp] + Malonyl-[acyl-carrier protein] <=> 3-Oxohexanoyl-[acp]. Butyryl-[acp] + Malonyl-[acyl-carrier protein] <=> 3-Oxohexanoyl-[acp] + CO2 + Acyl-carrier protein (R04952, EC 2.3.1.179, 2.3.1.85). Catalysed by fatty acid synthase, animal type: FASN3; 3-oxoacyl-[acyl-carrier-protein] synthase II: 106109360.
(6) 3-Oxohexanoyl-[acp] <=> (3R)-3-Hydroxyhexanoyl-[acyl-carrier protein]. (3R)-3-Hydroxyhexanoyl-[acyl-carrier protein] + NADP+ <=> 3-Oxohexanoyl-[acp] + NADPH + H+ (R04953, EC 2.3.1.85). Catalysed by fatty acid synthase, animal type: FASN3.
(7) (3R)-3-Hydroxyhexanoyl-[acyl-carrier protein] <=> trans-Hex-2-enoyl-[acp]. (3R)-3-Hydroxyhexanoyl-[acyl-carrier protein] <=> trans-Hex-2-enoyl-[acp] + H2O (R04954, EC 2.3.1.85). Catalysed by fatty acid synthase, animal type: FASN3.
(8) trans-Hex-2-enoyl-[acp] <=> Hexanoyl-[acp]. Hexanoyl-[acp] + NADP+ <=> trans-Hex-2-enoyl-[acp] + NADPH + H+ (R04956, EC 2.3.1.85, 1.3.1.-). Catalysed by fatty acid synthase, animal type: FASN3; mitochondrial enoyl-[acyl-carrier protein] reductase / trans-2-enoyl-CoA reductase: 106110885.
(9) Hexanoyl-[acp] + Malonyl-[acyl-carrier protein] <=> 3-Oxooctanoyl-[acp]. Hexanoyl-[acp] + Malonyl-[acyl-carrier protein] <=> 3-Oxooctanoyl-[acp] + CO2 + Acyl-carrier protein (R04957, EC 2.3.1.179, 2.3.1.85). Catalysed by fatty acid synthase, animal type: FASN3; 3-oxoacyl-[acyl-carrier-protein] synthase II: 106109360.
(10) 3-Oxooctanoyl-[acp] <=> (3R)-3-Hydroxyoctanoyl-[acyl-carrier protein]. (3R)-3-Hydroxyoctanoyl-[acyl-carrier protein] + NADP+ <=> 3-Oxooctanoyl-[acp] + NADPH + H+ (R04536, EC 2.3.1.85). Catalysed by fatty acid synthase, animal type: FASN3.
(11) (3R)-3-Hydroxyoctanoyl-[acyl-carrier protein] <=> trans-Oct-2-enoyl-[acp]. (3R)-3-Hydroxyoctanoyl-[acyl-carrier protein] <=> trans-Oct-2-enoyl-[acp] + H2O (R04537, EC 2.3.1.85). Catalysed by fatty acid synthase, animal type: FASN3.
(12) trans-Oct-2-enoyl-[acp] <=> Octanoyl-[acp]. Octanoyl-[acp] + NADP+ <=> trans-Oct-2-enoyl-[acp] + NADPH + H+ (R04959, EC 2.3.1.85, 1.3.1.-). Catalysed by fatty acid synthase, animal type: FASN3; mitochondrial enoyl-[acyl-carrier protein] reductase / trans-2-enoyl-CoA reductase: 106110885.
(13) Octanoyl-[acp] + Malonyl-[acyl-carrier protein] <=> 3-Oxodecanoyl-[acp]. Octanoyl-[acp] + Malonyl-[acyl-carrier protein] <=> 3-Oxodecanoyl-[acp] + CO2 + Acyl-carrier protein (R04960, EC 2.3.1.179, 2.3.1.85). Catalysed by fatty acid synthase, animal type: FASN3; 3-oxoacyl-[acyl-carrier-protein] synthase II: 106109360.
(14) 3-Oxodecanoyl-[acp] <=> (3R)-3-Hydroxydecanoyl-[acyl-carrier protein]. (3R)-3-Hydroxydecanoyl-[acyl-carrier protein] + NADP+ <=> 3-Oxodecanoyl-[acp] + NADPH (R04534, EC 2.3.1.85). Catalysed by fatty acid synthase, animal type: FASN3.
(15) (3R)-3-Hydroxydecanoyl-[acyl-carrier protein] <=> trans-Dec-2-enoyl-[acp]. (3R)-3-Hydroxydecanoyl-[acyl-carrier protein] <=> trans-Dec-2-enoyl-[acp] + H2O (R04535, EC 2.3.1.85). Catalysed by fatty acid synthase, animal type: FASN3.
(16) trans-Dec-2-enoyl-[acp] <=> Decanoyl-[acp]. Decanoyl-[acp] + NADP+ <=> trans-Dec-2-enoyl-[acp] + NADPH + H+ (R04962, EC 2.3.1.85, 1.3.1.-). Catalysed by fatty acid synthase, animal type: FASN3; mitochondrial enoyl-[acyl-carrier protein] reductase / trans-2-enoyl-CoA reductase: 106110885.
(17) Decanoyl-[acp] + Malonyl-[acyl-carrier protein] <=> 3-Oxododecanoyl-[acp]. Decanoyl-[acp] + Malonyl-[acyl-carrier protein] <=> 3-Oxododecanoyl-[acp] + CO2 + Acyl-carrier protein (R04963, EC 2.3.1.179, 2.3.1.85). Catalysed by fatty acid synthase, animal type: FASN3; 3-oxoacyl-[acyl-carrier-protein] synthase II: 106109360.
(18) 3-Oxododecanoyl-[acp] <=> (3R)-3-Hydroxydodecanoyl-[acyl-carrier protein]. (3R)-3-Hydroxydodecanoyl-[acyl-carrier protein] + NADP+ <=> 3-Oxododecanoyl-[acp] + NADPH + H+ (R04964, EC 2.3.1.85). Catalysed by fatty acid synthase, animal type: FASN3.
(19) (3R)-3-Hydroxydodecanoyl-[acyl-carrier protein] <=> trans-Dodec-2-enoyl-[acp]. (3R)-3-Hydroxydodecanoyl-[acyl-carrier protein] <=> trans-Dodec-2-enoyl-[acp] + H2O (R04965, EC 2.3.1.85). Catalysed by fatty acid synthase, animal type: FASN3.
(20) trans-Dodec-2-enoyl-[acp] <=> Dodecanoyl-[acyl-carrier protein]. Dodecanoyl-[acyl-carrier protein] + NADP+ <=> trans-Dodec-2-enoyl-[acp] + NADPH + H+ (R04725, EC 2.3.1.85, 1.3.1.-). Catalysed by fatty acid synthase, animal type: FASN3; mitochondrial enoyl-[acyl-carrier protein] reductase / trans-2-enoyl-CoA reductase: 106110885.
(21) Dodecanoyl-[acyl-carrier protein] + Malonyl-[acyl-carrier protein] <=> 3-Oxotetradecanoyl-[acp]. Dodecanoyl-[acyl-carrier protein] + Malonyl-[acyl-carrier protein] <=> 3-Oxotetradecanoyl-[acp] + CO2 + Acyl-carrier protein (R04726, EC 2.3.1.179, 2.3.1.85). Catalysed by fatty acid synthase, animal type: FASN3; 3-oxoacyl-[acyl-carrier-protein] synthase II: 106109360.
(22) 3-Oxotetradecanoyl-[acp] <=> (3R)-3-Hydroxytetradecanoyl-[acyl-carrier protein]. (3R)-3-Hydroxytetradecanoyl-[acyl-carrier protein] + NADP+ <=> 3-Oxotetradecanoyl-[acp] + NADPH + H+ (R04566, EC 2.3.1.85). Catalysed by fatty acid synthase, animal type: FASN3.
(23) (3R)-3-Hydroxytetradecanoyl-[acyl-carrier protein] <=> trans-Tetradec-2-enoyl-[acp]. (3R)-3-Hydroxytetradecanoyl-[acyl-carrier protein] <=> trans-Tetradec-2-enoyl-[acp] + H2O (R04568, EC 2.3.1.85). Catalysed by fatty acid synthase, animal type: FASN3.
(24) trans-Tetradec-2-enoyl-[acp] <=> Tetradecanoyl-[acp]. Tetradecanoyl-[acp] + NADP+ <=> trans-Tetradec-2-enoyl-[acp] + NADPH + H+ (R04967, EC 2.3.1.85, 1.3.1.-). Catalysed by fatty acid synthase, animal type: FASN3; mitochondrial enoyl-[acyl-carrier protein] reductase / trans-2-enoyl-CoA reductase: 106110885.
(25) Tetradecanoyl-[acp] + Malonyl-[acyl-carrier protein] <=> 3-Oxohexadecanoyl-[acp]. Tetradecanoyl-[acp] + Malonyl-[acyl-carrier protein] <=> 3-Oxohexadecanoyl-[acp] + CO2 + Acyl-carrier protein (R04968, EC 2.3.1.179, 2.3.1.85). Catalysed by fatty acid synthase, animal type: FASN3; 3-oxoacyl-[acyl-carrier-protein] synthase II: 106109360.
(26) 3-Oxohexadecanoyl-[acp] <=> (3R)-3-Hydroxypalmitoyl-[acyl-carrier protein]. (3R)-3-Hydroxypalmitoyl-[acyl-carrier protein] + NADP+ <=> 3-Oxohexadecanoyl-[acp] + NADPH + H+ (R04543, EC 2.3.1.85). Catalysed by fatty acid synthase, animal type: FASN3.
(27) (3R)-3-Hydroxypalmitoyl-[acyl-carrier protein] <=> trans-Hexadec-2-enoyl-[acp]. (3R)-3-Hydroxypalmitoyl-[acyl-carrier protein] <=> trans-Hexadec-2-enoyl-[acp] + H2O (R04544, EC 2.3.1.85). Catalysed by fatty acid synthase, animal type: FASN3.
(28) trans-Hexadec-2-enoyl-[acp] <=> Hexadecanoyl-[acp]. Hexadecanoyl-[acp] + NADP+ <=> trans-Hexadec-2-enoyl-[acp] + NADPH + H+ (R04970, EC 2.3.1.85, 1.3.1.-). Catalysed by fatty acid synthase, animal type: FASN3; mitochondrial enoyl-[acyl-carrier protein] reductase / trans-2-enoyl-CoA reductase: 106110885.

beta-Oxidation (module M00087, complete in this genome)
(1) Palmitoyl-CoA <=> trans-Hexadec-2-enoyl-CoA. Palmitoyl-CoA + FAD <=> trans-Hexadec-2-enoyl-CoA + FADH2 (R01279, EC 1.3.3.6, 1.3.8.7). Catalysed by acyl-CoA oxidase: Acox3 (106109082), 106109300, 106111888, 106111915, 106111916, 106111930, 106111931; acyl-CoA dehydrogenase: Mcad (106103084).
(2) trans-Hexadec-2-enoyl-CoA <=> (S)-3-Hydroxyhexadecanoyl-CoA. (S)-3-Hydroxyhexadecanoyl-CoA <=> trans-Hexadec-2-enoyl-CoA + H2O (R04738, EC 4.2.1.17). Catalysed by enoyl-CoA hydratase: Echs1 (106107261); enoyl-CoA hydratase / long-chain 3-hydroxyacyl-CoA dehydrogenase: Mtpalpha (106099818).
(3) (S)-3-Hydroxyhexadecanoyl-CoA <=> 3-Oxopalmitoyl-CoA. (S)-3-Hydroxyhexadecanoyl-CoA + NAD+ <=> 3-Oxopalmitoyl-CoA + NADH + H+ (R04737, EC 1.1.1.211, 1.1.1.35). Catalysed by 3-hydroxyacyl-CoA dehydrogenase: 3HCD (106105168), 106105169; enoyl-CoA hydratase / long-chain 3-hydroxyacyl-CoA dehydrogenase: Mtpalpha.
(4) 3-Oxopalmitoyl-CoA <=> Tetradecanoyl-CoA + Acetyl-CoA. Tetradecanoyl-CoA + Acetyl-CoA <=> CoA + 3-Oxopalmitoyl-CoA (R03991, EC 2.3.1.16). Catalysed by acetyl-CoA acyltransferase 2: 106102070, 106102197, yip2 (106102490); acetyl-CoA acyltransferase: Mtpbeta (106102911).
(5) Tetradecanoyl-CoA <=> trans-Tetradec-2-enoyl-CoA. Tetradecanoyl-CoA + FAD <=> trans-Tetradec-2-enoyl-CoA + FADH2 (R03990, EC 1.3.3.6, 1.3.8.7). Catalysed by acyl-CoA oxidase: Acox3, 106109300, 106111888, 106111915, 106111916, 106111930, 106111931; acyl-CoA dehydrogenase: Mcad.
(6) trans-Tetradec-2-enoyl-CoA <=> (S)-3-Hydroxytetradecanoyl-CoA. (S)-3-Hydroxytetradecanoyl-CoA <=> trans-Tetradec-2-enoyl-CoA + H2O (R04740, EC 4.2.1.17). Catalysed by enoyl-CoA hydratase: Echs1; enoyl-CoA hydratase / long-chain 3-hydroxyacyl-CoA dehydrogenase: Mtpalpha.
(7) (S)-3-Hydroxytetradecanoyl-CoA <=> 3-Oxotetradecanoyl-CoA. (S)-3-Hydroxytetradecanoyl-CoA + NAD+ <=> 3-Oxotetradecanoyl-CoA + NADH (R04739, EC 1.1.1.211, 1.1.1.35). Catalysed by 3-hydroxyacyl-CoA dehydrogenase: 3HCD, 106105169; enoyl-CoA hydratase / long-chain 3-hydroxyacyl-CoA dehydrogenase: Mtpalpha.
(8) 3-Oxotetradecanoyl-CoA <=> Lauroyl-CoA + Acetyl-CoA. Lauroyl-CoA + Acetyl-CoA <=> CoA + 3-Oxotetradecanoyl-CoA (R03858, EC 2.3.1.16). Catalysed by acetyl-CoA acyltransferase 2: 106102070, 106102197, yip2; acetyl-CoA acyltransferase: Mtpbeta.
(9) Lauroyl-CoA <=> 2-trans-Dodecenoyl-CoA. Lauroyl-CoA + FAD <=> 2-trans-Dodecenoyl-CoA + FADH2 (R03857, EC 1.3.3.6, 1.3.8.7). Catalysed by acyl-CoA oxidase: Acox3, 106109300, 106111888, 106111915, 106111916, 106111930, 106111931; acyl-CoA dehydrogenase: Mcad.
(10) 2-trans-Dodecenoyl-CoA <=> (S)-3-Hydroxydodecanoyl-CoA. (S)-3-Hydroxydodecanoyl-CoA <=> 2-trans-Dodecenoyl-CoA + H2O (R04170, EC 4.2.1.17). Catalysed by enoyl-CoA hydratase: Echs1; enoyl-CoA hydratase / long-chain 3-hydroxyacyl-CoA dehydrogenase: Mtpalpha.
(11) (S)-3-Hydroxydodecanoyl-CoA <=> 3-Oxododecanoyl-CoA. (S)-3-Hydroxydodecanoyl-CoA + NAD+ <=> 3-Oxododecanoyl-CoA + NADH + H+ (R04741, EC 1.1.1.211, 1.1.1.35). Catalysed by 3-hydroxyacyl-CoA dehydrogenase: 3HCD, 106105169; enoyl-CoA hydratase / long-chain 3-hydroxyacyl-CoA dehydrogenase: Mtpalpha.
(12) 3-Oxododecanoyl-CoA <=> Decanoyl-CoA + Acetyl-CoA. Decanoyl-CoA + Acetyl-CoA <=> CoA + 3-Oxododecanoyl-CoA (R04742, EC 2.3.1.16). Catalysed by acetyl-CoA acyltransferase 2: 106102070, 106102197, yip2; acetyl-CoA acyltransferase: Mtpbeta.
(13) Decanoyl-CoA <=> trans-Dec-2-enoyl-CoA. Decanoyl-CoA + FAD <=> trans-Dec-2-enoyl-CoA + FADH2 (R04754, EC 1.3.3.6, 1.3.8.7). Catalysed by acyl-CoA oxidase: Acox3, 106109300, 106111888, 106111915, 106111916, 106111930, 106111931; acyl-CoA dehydrogenase: Mcad.
(14) trans-Dec-2-enoyl-CoA <=> (S)-Hydroxydecanoyl-CoA. (S)-Hydroxydecanoyl-CoA <=> trans-Dec-2-enoyl-CoA + H2O (R04744, EC 4.2.1.17). Catalysed by enoyl-CoA hydratase: Echs1; enoyl-CoA hydratase / long-chain 3-hydroxyacyl-CoA dehydrogenase: Mtpalpha.
(15) (S)-Hydroxydecanoyl-CoA <=> 3-Oxodecanoyl-CoA. (S)-Hydroxydecanoyl-CoA + NAD+ <=> 3-Oxodecanoyl-CoA + NADH + H+ (R04743, EC 1.1.1.211, 1.1.1.35). Catalysed by 3-hydroxyacyl-CoA dehydrogenase: 3HCD, 106105169; enoyl-CoA hydratase / long-chain 3-hydroxyacyl-CoA dehydrogenase: Mtpalpha.
(16) 3-Oxodecanoyl-CoA <=> Octanoyl-CoA + Acetyl-CoA. Octanoyl-CoA + Acetyl-CoA <=> CoA + 3-Oxodecanoyl-CoA (R03778, EC 2.3.1.16). Catalysed by acetyl-CoA acyltransferase 2: 106102070, 106102197, yip2; acetyl-CoA acyltransferase: Mtpbeta.
(17) Octanoyl-CoA <=> trans-Oct-2-enoyl-CoA. Octanoyl-CoA + FAD <=> trans-Oct-2-enoyl-CoA + FADH2 (R03777, EC 1.3.3.6, 1.3.8.7). Catalysed by acyl-CoA oxidase: Acox3, 106109300, 106111888, 106111915, 106111916, 106111930, 106111931; acyl-CoA dehydrogenase: Mcad.
(18) trans-Oct-2-enoyl-CoA <=> (S)-3-Hydroxyoctanoyl-CoA. (S)-3-Hydroxyoctanoyl-CoA <=> trans-Oct-2-enoyl-CoA + H2O (R04746, EC 4.2.1.17). Catalysed by enoyl-CoA hydratase: Echs1; enoyl-CoA hydratase / long-chain 3-hydroxyacyl-CoA dehydrogenase: Mtpalpha.
(19) (S)-3-Hydroxyoctanoyl-CoA <=> 3-Oxooctanoyl-CoA. (S)-3-Hydroxyoctanoyl-CoA + NAD+ <=> 3-Oxooctanoyl-CoA + NADH + H+ (R04745, EC 1.1.1.211, 1.1.1.35). Catalysed by 3-hydroxyacyl-CoA dehydrogenase: 3HCD, 106105169; enoyl-CoA hydratase / long-chain 3-hydroxyacyl-CoA dehydrogenase: Mtpalpha.
(20) 3-Oxooctanoyl-CoA <=> Hexanoyl-CoA + Acetyl-CoA. Hexanoyl-CoA + Acetyl-CoA <=> CoA + 3-Oxooctanoyl-CoA (R04747, EC 2.3.1.16). Catalysed by acetyl-CoA acyltransferase 2: 106102070, 106102197, yip2; acetyl-CoA acyltransferase: Mtpbeta.
(21) Hexanoyl-CoA <=> trans-Hex-2-enoyl-CoA. Hexanoyl-CoA + FAD <=> trans-Hex-2-enoyl-CoA + FADH2 (R04751, EC 1.3.3.6, 1.3.8.1, 1.3.8.5, 1.3.8.7). Catalysed by acyl-CoA oxidase: Acox3, 106109300, 106111888, 106111915, 106111916, 106111930, 106111931; butyryl-CoA dehydrogenase: Arc42 (106109306); acyl-CoA dehydrogenase: Mcad; short-chain 2-methylacyl-CoA dehydrogenase: Acade (106104020).
(22) trans-Hex-2-enoyl-CoA <=> (S)-Hydroxyhexanoyl-CoA. (S)-Hydroxyhexanoyl-CoA <=> trans-Hex-2-enoyl-CoA + H2O (R04749, EC 4.2.1.17). Catalysed by enoyl-CoA hydratase: Echs1; enoyl-CoA hydratase / long-chain 3-hydroxyacyl-CoA dehydrogenase: Mtpalpha.
(23) (S)-Hydroxyhexanoyl-CoA <=> 3-Oxohexanoyl-CoA. (S)-Hydroxyhexanoyl-CoA + NAD+ <=> 3-Oxohexanoyl-CoA + NADH + H+ (R04748, EC 1.1.1.211, 1.1.1.35). Catalysed by 3-hydroxyacyl-CoA dehydrogenase: 3HCD, 106105169; enoyl-CoA hydratase / long-chain 3-hydroxyacyl-CoA dehydrogenase: Mtpalpha.
(24) 3-Oxohexanoyl-CoA <=> Butanoyl-CoA + Acetyl-CoA. Acetyl-CoA + Butanoyl-CoA <=> CoA + 3-Oxohexanoyl-CoA (R01177, EC 2.3.1.16, 2.3.1.9). Catalysed by acetyl-CoA C-acetyltransferase: Acat1 (106103166); acetyl-CoA acyltransferase 2: 106102070, 106102197, yip2; acetyl-CoA acyltransferase: Mtpbeta.
(25) Butanoyl-CoA <=> Crotonoyl-CoA. Butanoyl-CoA + FAD <=> FADH2 + Crotonoyl-CoA (R01175, EC 1.3.3.6, 1.3.8.1, 1.3.8.7). Catalysed by acyl-CoA oxidase: Acox3, 106109300, 106111888, 106111915, 106111916, 106111930, 106111931; butyryl-CoA dehydrogenase: Arc42; acyl-CoA dehydrogenase: Mcad; short-chain 2-methylacyl-CoA dehydrogenase: Acade.
(26) Crotonoyl-CoA <=> (S)-3-Hydroxybutanoyl-CoA. (S)-3-Hydroxybutanoyl-CoA <=> Crotonoyl-CoA + H2O (R03026, EC 4.2.1.17). Catalysed by enoyl-CoA hydratase: Echs1; enoyl-CoA hydratase / long-chain 3-hydroxyacyl-CoA dehydrogenase: Mtpalpha.
(27) (S)-3-Hydroxybutanoyl-CoA <=> Acetoacetyl-CoA. (S)-3-Hydroxybutanoyl-CoA + NAD+ <=> Acetoacetyl-CoA + NADH + H+ (R01975, EC 1.1.1.35). Catalysed by 3-hydroxyacyl-CoA dehydrogenase: 3HCD, 106105169.
(28) Acetoacetyl-CoA <=> Acetyl-CoA. 2 Acetyl-CoA <=> CoA + Acetoacetyl-CoA (R00238, EC 2.3.1.16, 2.3.1.9). Catalysed by acetyl-CoA C-acetyltransferase: Acat1; acetyl-CoA acyltransferase 2: 106102070, 106102197, yip2; acetyl-CoA acyltransferase: Mtpbeta.

Fatty acid elongation in mitochondria (module M00085, complete in this genome)
(1) Acyl-CoA + Acetyl-CoA => 3-Oxoacyl-CoA. Acyl-CoA + Acetyl-CoA <=> CoA + 3-Oxoacyl-CoA (R00391, EC 2.3.1.16). Catalysed by acetyl-CoA acyltransferase 2: 106102070, 106102197, yip2; acetyl-CoA acyltransferase: Mtpbeta.
(2) 3-Oxoacyl-CoA => (3S)-3-Hydroxyacyl-CoA. (3S)-3-Hydroxyacyl-CoA + NAD+ <=> 3-Oxoacyl-CoA + NADH + H+ (R01778, EC 1.1.1.211, 1.1.1.35). Catalysed by 3-hydroxyacyl-CoA dehydrogenase: 3HCD, 106105169; enoyl-CoA hydratase / long-chain 3-hydroxyacyl-CoA dehydrogenase: Mtpalpha.
(3) (3S)-3-Hydroxyacyl-CoA => trans-2,3-Dehydroacyl-CoA. (3S)-3-Hydroxyacyl-CoA <=> trans-2,3-Dehydroacyl-CoA + H2O (R02685, EC 4.2.1.17). Catalysed by enoyl-CoA hydratase: Echs1; enoyl-CoA hydratase / long-chain 3-hydroxyacyl-CoA dehydrogenase: Mtpalpha.
(4) trans-2,3-Dehydroacyl-CoA => Acyl-CoA. Acyl-CoA + NADP+ <=> trans-2,3-Dehydroacyl-CoA + NADPH + H+ (R07162, EC 1.3.1.38). Catalysed by mitochondrial enoyl-[acyl-carrier protein] reductase / trans-2-enoyl-CoA reductase: 106110885.
(5) From the substrate of step 1: Butanoyl-CoA + Acetyl-CoA <=> 3-Oxohexanoyl-CoA. Reaction R01177 (Acat1, 106102070, 106102197, yip2, Mtpbeta), as in step 24 of module M00087.
(6) 3-Oxohexanoyl-CoA <=> (S)-Hydroxyhexanoyl-CoA. Reaction R04748 (3HCD, 106105169, Mtpalpha), as in step 23 of module M00087.
(7) (S)-Hydroxyhexanoyl-CoA <=> trans-Hex-2-enoyl-CoA. Reaction R04749 (Echs1, Mtpalpha), as in step 22 of module M00087.
(8) trans-Hex-2-enoyl-CoA <=> Hexanoyl-CoA. trans-Hex-2-enoyl-CoA + NADPH + H+ <=> Hexanoyl-CoA + NADP+ (R06985, EC 1.3.1.38). Catalysed by mitochondrial enoyl-[acyl-carrier protein] reductase / trans-2-enoyl-CoA reductase: 106110885.
(9) Hexanoyl-CoA + Acetyl-CoA <=> 3-Oxooctanoyl-CoA. Reaction R04747 (106102070, 106102197, yip2, Mtpbeta), as in step 20 of module M00087.
(10) 3-Oxooctanoyl-CoA <=> (S)-3-Hydroxyoctanoyl-CoA. Reaction R04745 (3HCD, 106105169, Mtpalpha), as in step 19 of module M00087.
(11) (S)-3-Hydroxyoctanoyl-CoA <=> trans-Oct-2-enoyl-CoA. Reaction R04746 (Echs1, Mtpalpha), as in step 18 of module M00087.
(12) trans-Oct-2-enoyl-CoA <=> Octanoyl-CoA. Octanoyl-CoA + NADP+ <=> trans-Oct-2-enoyl-CoA + NADPH + H+ (R03776, EC 1.3.1.38). Catalysed by mitochondrial enoyl-[acyl-carrier protein] reductase / trans-2-enoyl-CoA reductase: 106110885.
(13) Octanoyl-CoA + Acetyl-CoA <=> 3-Oxodecanoyl-CoA. Reaction R03778 (106102070, 106102197, yip2, Mtpbeta), as in step 16 of module M00087.
(14) 3-Oxodecanoyl-CoA <=> (S)-Hydroxydecanoyl-CoA. Reaction R04743 (3HCD, 106105169, Mtpalpha), as in step 15 of module M00087.
(15) (S)-Hydroxydecanoyl-CoA <=> trans-Dec-2-enoyl-CoA. Reaction R04744 (Echs1, Mtpalpha), as in step 14 of module M00087.
(16) trans-Dec-2-enoyl-CoA <=> Decanoyl-CoA. Decanoyl-CoA + NADP+ <=> trans-Dec-2-enoyl-CoA + NADPH + H+ (R04753, EC 1.3.1.38). Catalysed by mitochondrial enoyl-[acyl-carrier protein] reductase / trans-2-enoyl-CoA reductase: 106110885.
(17) Decanoyl-CoA + Acetyl-CoA <=> 3-Oxododecanoyl-CoA. Reaction R04742 (106102070, 106102197, yip2, Mtpbeta), as in step 12 of module M00087.
(18) 3-Oxododecanoyl-CoA <=> (S)-3-Hydroxydodecanoyl-CoA. Reaction R04741 (3HCD, 106105169, Mtpalpha), as in step 11 of module M00087.
(19) (S)-3-Hydroxydodecanoyl-CoA <=> 2-trans-Dodecenoyl-CoA. Reaction R04170 (Echs1, Mtpalpha), as in step 10 of module M00087.
(20) 2-trans-Dodecenoyl-CoA <=> Lauroyl-CoA. Lauroyl-CoA + NADP+ <=> 2-trans-Dodecenoyl-CoA + NADPH + H+ (R03856, EC 1.3.1.38). Catalysed by mitochondrial enoyl-[acyl-carrier protein] reductase / trans-2-enoyl-CoA reductase: 106110885.
(21) Lauroyl-CoA + Acetyl-CoA <=> 3-Oxotetradecanoyl-CoA. Reaction R03858 (106102070, 106102197, yip2, Mtpbeta), as in step 8 of module M00087.
(22) 3-Oxotetradecanoyl-CoA <=> (S)-3-Hydroxytetradecanoyl-CoA. Reaction R04739 (3HCD, 106105169, Mtpalpha), as in step 7 of module M00087.
(23) (S)-3-Hydroxytetradecanoyl-CoA <=> trans-Tetradec-2-enoyl-CoA. Reaction R04740 (Echs1, Mtpalpha), as in step 6 of module M00087.
(24) trans-Tetradec-2-enoyl-CoA <=> Tetradecanoyl-CoA. Tetradecanoyl-CoA + NADP+ <=> trans-Tetradec-2-enoyl-CoA + NADPH + H+ (R03989, EC 1.3.1.38). Catalysed by mitochondrial enoyl-[acyl-carrier protein] reductase / trans-2-enoyl-CoA reductase: 106110885.
(25) Tetradecanoyl-CoA + Acetyl-CoA <=> 3-Oxopalmitoyl-CoA. Reaction R03991 (106102070, 106102197, yip2, Mtpbeta), as in step 4 of module M00087.
(26) 3-Oxopalmitoyl-CoA <=> (S)-3-Hydroxyhexadecanoyl-CoA. Reaction R04737 (3HCD, 106105169, Mtpalpha), as in step 3 of module M00087.
(27) (S)-3-Hydroxyhexadecanoyl-CoA <=> trans-Hexadec-2-enoyl-CoA. Reaction R04738 (Echs1, Mtpalpha), as in step 2 of module M00087.
(28) trans-Hexadec-2-enoyl-CoA <=> Palmitoyl-CoA. Palmitoyl-CoA + NADP+ <=> trans-Hexadec-2-enoyl-CoA + NADPH + H+ (R01278, EC 1.3.1.38). Catalysed by mitochondrial enoyl-[acyl-carrier protein] reductase / trans-2-enoyl-CoA reductase: 106110885.

Citrate cycle (TCA cycle, Krebs cycle) (module M00009, complete in this genome)
(1) Acetyl-CoA + Oxaloacetate <=> Citrate. Citrate + CoA <=> Acetyl-CoA + H2O + Oxaloacetate (R00351, EC 2.3.3.1). Catalysed by citrate synthase: kdn (106108400).
(2) Citrate <=> Isocitrate. Citrate <=> cis-Aconitate + H2O (R01325, EC 4.2.1.3). Catalysed by aconitate hydratase: 106102976, mAcon1 (106107302). Then: Isocitrate <=> cis-Aconitate + H2O (R01900, EC 4.2.1.3). Catalysed by aconitate hydratase: 106102976, mAcon1. Alternatively: Citrate <=> Isocitrate (R01324, EC 4.2.1.3). Catalysed by aconitate hydratase: 106102976, mAcon1.
(3) Isocitrate <=> 2-Oxoglutarate. Isocitrate + NADP+ <=> Oxalosuccinate + NADPH + H+ (R01899, EC 1.1.1.42). Catalysed by isocitrate dehydrogenase: Idh (106109380), 106111131. Then: Oxalosuccinate <=> 2-Oxoglutarate + CO2 (R00268, EC 1.1.1.42). Catalysed by isocitrate dehydrogenase: Idh, 106111131. Alternatively: Isocitrate + NADP+ <=> 2-Oxoglutarate + CO2 + NADPH + H+ (R00267, EC 1.1.1.42). Catalysed by isocitrate dehydrogenase: Idh, 106111131. Alternatively: Isocitrate + NAD+ <=> 2-Oxoglutarate + CO2 + NADH + H+ (R00709, EC 1.1.1.41). Catalysed by isocitrate dehydrogenase (NAD+): Idh3b (106102938), Idh3a (106106457), Idh3g (106107169).
(4) 2-Oxoglutarate + Enzyme N6-(lipoyl)lysine => [Dihydrolipoyllysine-residue succinyltransferase] S-succinyldihydrolipoyllysine. 2-Oxoglutarate + Thiamin diphosphate <=> 3-Carboxy-1-hydroxypropyl-ThPP + CO2 (R00621, EC 1.2.4.2). Catalysed by 2-oxoglutarate dehydrogenase E1 component: Nc73EF (106105466), 106105499. Then: 3-Carboxy-1-hydroxypropyl-ThPP + Enzyme N6-(lipoyl)lysine <=> [Dihydrolipoyllysine-residue succinyltransferase] S-succinyldihydrolipoyllysine + Thiamin diphosphate (R03316, EC 1.2.4.2). Catalysed by 2-oxoglutarate dehydrogenase E1 component: Nc73EF, 106105499. Alternatively: 2-Oxoglutarate + Enzyme N6-(lipoyl)lysine <=> [Dihydrolipoyllysine-residue succinyltransferase] S-succinyldihydrolipoyllysine + CO2 (R01700, EC 1.2.4.2). Catalysed by 2-oxoglutarate dehydrogenase E1 component: Nc73EF, 106105499.
(5) [Dihydrolipoyllysine-residue succinyltransferase] S-succinyldihydrolipoyllysine => Succinyl-CoA + Enzyme N6-(dihydrolipoyl)lysine. Succinyl-CoA + Enzyme N6-(dihydrolipoyl)lysine <=> CoA + [Dihydrolipoyllysine-residue succinyltransferase] S-succinyldihydrolipoyllysine (R02570, EC 2.3.1.61). Catalysed by 2-oxoglutarate dehydrogenase E2 component (dihydrolipoamide succinyltransferase): 106100024, 106110426.
(6) Enzyme N6-(dihydrolipoyl)lysine <=> Enzyme N6-(lipoyl)lysine. Enzyme N6-(dihydrolipoyl)lysine + NAD+ <=> Enzyme N6-(lipoyl)lysine + NADH + H+ (R07618, EC 1.8.1.4). Catalysed by dihydrolipoyl dehydrogenase: DLDH (106100662).
(7) Succinyl-CoA <=> Succinate. GTP + Succinate + CoA <=> GDP + Orthophosphate + Succinyl-CoA (R00432, EC 6.2.1.4). Catalysed by succinyl-CoA synthetase alpha subunit: Scsalpha1 (106104317); succinyl-CoA synthetase beta subunit: ScsbetaG (106107914), ScsbetaA (106107943). Alternatively: ITP + Succinate + CoA <=> IDP + Orthophosphate + Succinyl-CoA (R00727, EC 6.2.1.4). Catalysed by succinyl-CoA synthetase alpha subunit: Scsalpha1; succinyl-CoA synthetase beta subunit: ScsbetaG, ScsbetaA.
(8) Succinate <=> Fumarate. Quinone + Succinate <=> Hydroquinone + Fumarate (R02164, EC 1.3.5.1). Catalysed by succinate dehydrogenase (ubiquinone) flavoprotein subunit: 106101761, SdhA (106110869); succinate dehydrogenase (ubiquinone) iron-sulfur subunit: 106105415, SdhB (106105883); succinate dehydrogenase (ubiquinone) cytochrome b560 subunit: 106100042, 106101763; succinate dehydrogenase (ubiquinone) membrane anchor subunit: SdhD (106101158).
(9) Fumarate <=> (S)-Malate. (S)-Malate <=> Fumarate + H2O (R01082, EC 4.2.1.2). Catalysed by fumarate hydratase, class II: 106104369.
(10) (S)-Malate <=> Oxaloacetate. (S)-Malate + NAD+ <=> Oxaloacetate + NADH + H+ (R00342, EC 1.1.1.37). Catalysed by malate dehydrogenase: Mdh1 (106101978); malate dehydrogenase: 106100535, 106100536, 106106396, 106107703, Mdh2 (106109855), 106110888.

Glycolysis (Embden-Meyerhof pathway), glucose => pyruvate (module M00001, complete in this genome)
(1) alpha-D-Glucose <=> alpha-D-Glucose 6-phosphate. ATP + alpha-D-Glucose <=> ADP + alpha-D-Glucose 6-phosphate (R01786, EC 2.7.1.1). Catalysed by hexokinase: Hex-A (106103043). Alternatively: alpha-D-Glucose + ADP <=> alpha-D-Glucose 6-phosphate + AMP (R09085, EC 2.7.1.147). Catalysed by ADP-dependent glucokinase: 106101577.
(2) alpha-D-Glucose 6-phosphate <=> D-Fructose 6-phosphate (R13199, EC 5.3.1.9). Catalysed by glucose-6-phosphate isomerase: Pgi (106102874).
(3) D-Fructose 6-phosphate <=> D-Fructose 1,6-bisphosphate. ATP + D-Fructose 6-phosphate <=> ADP + D-Fructose 1,6-bisphosphate (R00756, EC 2.7.1.11). Catalysed by 6-phosphofructokinase 1: Pfk (106100649).
(4) D-Fructose 1,6-bisphosphate <=> Glycerone phosphate + D-Glyceraldehyde 3-phosphate (R01068, EC 4.1.2.13). Catalysed by fructose-bisphosphate aldolase, class I: 106108547, 106108576.
(5) Glycerone phosphate <=> D-Glyceraldehyde 3-phosphate. D-Glyceraldehyde 3-phosphate <=> Glycerone phosphate (R01015, EC 5.3.1.1). Catalysed by triosephosphate isomerase (TIM): Tpi (106104474).
(6) D-Glyceraldehyde 3-phosphate <=> 3-Phospho-D-glyceroyl phosphate. D-Glyceraldehyde 3-phosphate + Orthophosphate + NAD+ <=> 3-Phospho-D-glyceroyl phosphate + NADH + H+ (R01061, EC 1.2.1.12). Catalysed by glyceraldehyde 3-phosphate dehydrogenase (phosphorylating): 106105235.
(7) 3-Phospho-D-glyceroyl phosphate <=> 3-Phospho-D-glycerate. ATP + 3-Phospho-D-glycerate <=> ADP + 3-Phospho-D-glyceroyl phosphate (R01512, EC 2.7.2.3). Catalysed by phosphoglycerate kinase: Pgk (106108146).
(8) 3-Phospho-D-glycerate <=> 2-Phospho-D-glycerate. 2-Phospho-D-glycerate <=> 3-Phospho-D-glycerate (R01518, EC 5.4.2.11). Catalysed by 2,3-bisphosphoglycerate-dependent phosphoglycerate mutase: Pglym (106109032).
(9) 2-Phospho-D-glycerate <=> Phosphoenolpyruvate. 2-Phospho-D-glycerate <=> Phosphoenolpyruvate + H2O (R00658, EC 4.2.1.11). Catalysed by enolase 1/2/3: Eno (106108431), 106108999.
(10) Phosphoenolpyruvate <=> Pyruvate. ATP + Pyruvate <=> ADP + Phosphoenolpyruvate (R00200, EC 2.7.1.40). Catalysed by pyruvate kinase: 106099724, 106103447, 106103448, 106103580.

Lysine degradation, lysine => saccharopine => acetoacetyl-CoA (module M00032, complete in this genome)
(1) L-Lysine <=> N6-(L-1,3-Dicarboxypropyl)-L-lysine. N6-(L-1,3-Dicarboxypropyl)-L-lysine + NADP+ + H2O <=> L-Lysine + 2-Oxoglutarate + NADPH + H+ (R00716, EC 1.5.1.8). Catalysed by alpha-aminoadipic semialdehyde synthase: LKRSDH (106106693).
(2) N6-(L-1,3-Dicarboxypropyl)-L-lysine <=> L-2-Aminoadipate 6-semialdehyde. N6-(L-1,3-Dicarboxypropyl)-L-lysine + NAD+ + H2O <=> L-Glutamate + L-2-Aminoadipate 6-semialdehyde + NADH + H+ (R02313, EC 1.5.1.9). Catalysed by alpha-aminoadipic semialdehyde synthase: LKRSDH.
(3) L-2-Aminoadipate 6-semialdehyde <=> L-2-Aminoadipate. L-2-Aminoadipate 6-semialdehyde + NAD+ + H2O <=> L-2-Aminoadipate + NADH + H+ (R03102, EC 1.2.1.31). Catalysed by aldehyde dehydrogenase family 7 member A1: Aldh7A1 (106109424). Alternatively: L-2-Aminoadipate 6-semialdehyde + NADP+ + H2O <=> L-2-Aminoadipate + NADPH + H+ (R03103, EC 1.2.1.31). Catalysed by aldehyde dehydrogenase family 7 member A1: Aldh7A1.
(4) L-2-Aminoadipate <=> 2-Oxoadipate. L-2-Aminoadipate + 2-Oxoglutarate <=> 2-Oxoadipate + L-Glutamate (R01939, EC 2.6.1.39). Catalysed by kynurenine/2-aminoadipate aminotransferase: 106103210.
(5) 2-Oxoadipate + Enzyme N6-(lipoyl)lysine => [Dihydrolipoyllysine-residue succinyltransferase] S-glutaryldihydrolipoyllysine. 2-Oxoadipate + Enzyme N6-(lipoyl)lysine <=> [Dihydrolipoyllysine-residue succinyltransferase] S-glutaryldihydrolipoyllysine + CO2 (R01940, EC 1.2.4.-). Catalysed by 2-oxoadipate dehydrogenase E1 component: 106106300. Alternatively: 2-Oxoadipate + Thiamin diphosphate <=> 4-Carboxy-1-hydroxybutyryl-ThPP + CO2 (R13166, EC 1.2.4.-). Catalysed by 2-oxoadipate dehydrogenase E1 component: 106106300. Then: 4-Carboxy-1-hydroxybutyryl-ThPP + Enzyme N6-(lipoyl)lysine <=> [Dihydrolipoyllysine-residue succinyltransferase] S-glutaryldihydrolipoyllysine + Thiamin diphosphate (R13167, EC 1.2.4.-). Catalysed by 2-oxoadipate dehydrogenase E1 component: 106106300.
(6) [Dihydrolipoyllysine-residue succinyltransferase] S-glutaryldihydrolipoyllysine => Glutaryl-CoA. Glutaryl-CoA + Enzyme N6-(dihydrolipoyl)lysine <=> CoA + [Dihydrolipoyllysine-residue succinyltransferase] S-glutaryldihydrolipoyllysine (R02571, EC 2.3.1.61). Catalysed by 2-oxoglutarate dehydrogenase E2 component (dihydrolipoamide succinyltransferase): 106100024, 106110426.
Alternative to steps 5-6: 2-Oxoadipate <=> Glutaryl-CoA. 2-Oxoadipate + CoA + NAD+ <=> Glutaryl-CoA + CO2 + NADH + H+ (R01933, EC 1.2.1.-). Catalysed by dihydrolipoyl dehydrogenase: DLDH; 2-oxoglutarate dehydrogenase E2 component (dihydrolipoamide succinyltransferase): 106100024, 106110426; 2-oxoadipate dehydrogenase E1 component: 106106300.
(7) New starting compound: Enzyme N6-(dihydrolipoyl)lysine <=> Enzyme N6-(lipoyl)lysine. Reaction R07618 (DLDH), as in step 6 of module M00009.
(8) From the product of step 6: Glutaryl-CoA <=> Crotonoyl-CoA. Glutaryl-CoA + Electron-transferring flavoprotein <=> Crotonoyl-CoA + Reduced electron-transferring flavoprotein + CO2 (R02488, EC 1.3.8.6). Catalysed by glutaryl-CoA dehydrogenase: 106108456.
(9) Crotonoyl-CoA <=> (S)-3-Hydroxybutanoyl-CoA. Reaction R03026 (Echs1, Mtpalpha), as in step 26 of module M00087.
(10) (S)-3-Hydroxybutanoyl-CoA <=> Acetoacetyl-CoA. Reaction R01975 (3HCD, 106105169), as in step 27 of module M00087.

Gluconeogenesis, oxaloacetate => fructose-6P (module M00003, complete in this genome)
(1) Oxaloacetate <=> Phosphoenolpyruvate. GTP + Oxaloacetate <=> GDP + Phosphoenolpyruvate + CO2 (R00431, EC 4.1.1.32). Catalysed by phosphoenolpyruvate carboxykinase (GTP): 106111863. Alternatively: ITP + Oxaloacetate <=> IDP + Phosphoenolpyruvate + CO2 (R00726, EC 4.1.1.32). Catalysed by phosphoenolpyruvate carboxykinase (GTP): 106111863.
